One subsystem of AGORA2 Salmonella enterica subsp enterica serovar Enteritidis str CDC 2010K 1565, a genome-scale metabolic model of Salmonella enterica subsp enterica serovar Enteritidis str CDC 2010K 1565, version 2.01: 23 reactions and 17 genes.

reaction | equation | compartment | EC | gene rule | PMID
Carbamoyl-Phosphate Synthase (Glutamine-Hydrolysing) | 2 ATP + L-glutamine + H2O + Bicarbonate → 2 ADP + Carbamoyl phosphate + L-glutamate + 2 H+ + phosphate | cytosol | 6.3.5.5 | 886719.3.2012_4.peg or 886719.3.2013_1.peg | -
aspartate carbamoyltransferase | L-aspartate + Carbamoyl phosphate → N-Carbamoyl-L-aspartate + H+ + phosphate | cytosol | 2.1.3.2 | 886719.3.593_5.peg | -
Dihydroorotase | (S)-dihydroorotate + H2O ⇌ N-Carbamoyl-L-aspartate + H+ | cytosol | 3.5.2.3 | 886719.3.3089_6.peg | -
CTP Synthase (Glutamine) | ATP + L-glutamine + H2O + UTP → ADP + CTP + L-glutamate + 2 H+ + phosphate | cytosol | 6.3.4.2 | 886719.3.2191_19.peg | -
dihydoorotic acid dehydrogenase (quinone8) | (S)-dihydroorotate + Ubiquinone-8 → Orotate + Ubiquinol-8 | cytosol | 1.3.5.2 | 886719.3.734_12.peg | -
Orotidine-5-phosphate pyrophosphate phosphoribosyltransferase | Orotate + 5-Phospho-alpha-D-ribose 1-diphosphate → Orotidine 5-phosphate + Diphosphate | cytosol | 2.4.2.10 | 886719.3.13_13.peg | -
Orotidine-5-Phosphate Decarboxylase | H+ + Orotidine 5-phosphate → CO2 + UMP | cytosol | 4.1.1.23 | 886719.3.1678_14.peg | -
dihydroorotic acid (menaquinone-8) | (S)-dihydroorotate + Menaquinone 8 → Menaquinol 8 + Orotate | cytosol | 1.3.5.2 | 886719.3.734_12.peg | -
Uridine Kinase (ATP:Uridine) | ATP + Uridine → ADP + H+ + UMP | cytosol | 2.7.1.213, 2.7.1.48 | SEEE1565_RS26040 | -
cytidine kinase (dCTP:Cytidine) | Cytidine + dCTP → CMP + dCDP + H+ | cytosol | 2.7.1.48 | SEEE1565_RS26040 | -
cytidine kinase (dUTP:Cytidine) | Cytidine + dUTP → CMP + dUDP + H+ | cytosol | 2.7.1.48 | SEEE1565_RS26040 | -
cytidine kinase (dATP:Cytidine) | Cytidine + dATP → CMP + dADP + H+ | cytosol | 2.7.1.48 | SEEE1565_RS26040 | -
cytidine kinase (dGTP:Cytidine) | Cytidine + dGTP → CMP + dGDP + H+ | cytosol | 2.7.1.48 | SEEE1565_RS26040 | -
cytidine kinase (dTTP:Cytidine) | Cytidine + dTTP → CMP + dTDP + H+ | cytosol | 2.7.1.48 | SEEE1565_RS26040 | -
uridine kinase (GTP:Uridine) | GTP + Uridine → GDP + H+ + UMP | cytosol | 2.7.1.48 | SEEE1565_RS26040 | -
uridine kinase (ITP:Uridine) | ITP(3-) + Uridine → H+ + IDP(3-) + UMP | cytosol | 2.7.1.48 | SEEE1565_RS26040 | -
uridine kinase (UTP:Uridine) | Uridine + UTP → H+ + UDP + UMP | cytosol | 2.7.1.48 | SEEE1565_RS26040 | -
uridine kinase (dCTP:Uridine) | dCTP + Uridine → dCDP + H+ + UMP | cytosol | 2.7.1.48 | SEEE1565_RS26040 | -
uridine kinase (dUTP:Uridine) | dUTP + Uridine → dUDP + H+ + UMP | cytosol | 2.7.1.48 | SEEE1565_RS26040 | -
uridine kinase (dATP:Uridine) | dATP + Uridine → dADP + H+ + UMP | cytosol | 2.7.1.48 | SEEE1565_RS26040 | -
uridine kinase (dGTP:Uridine) | dGTP + Uridine → dGDP + H+ + UMP | cytosol | 2.7.1.48 | SEEE1565_RS26040 | -
uridine kinase (dTTP:Uridine) | dTTP + Uridine → dTDP + H+ + UMP | cytosol | 2.7.1.48 | SEEE1565_RS26040 | -
yUMP synthetase | alpha-D-Ribose 5-phosphate + uracil ⇌ H2O + Pseudouridine 5-phosphate | cytosol | 4.2.1.70 | (SEEE1565_RS35770 and SEEE1565_RS28665) or (SEEE1565_RS33445 and SEEE1565_RS38280 and SEEE1565_RS43045 and SEEE1565_RS38030 and SEEE1565_RS26520 and SEEE1565_RS31650) | -

Subsystem: Pyrimidine synthesis